UMP biosynthesis I in an organism or community that the file does not name
Subsystem of output_orthofinder_from_IAI1 (PaulineGHG/aucomana), a genome-scale metabolic model of an organism or community that the file does not name. It holds 5 reactions and 7 genes.

1. carbamoyl phosphate synthetase small subunit, glutamine amidotransferase (CARBPSYN-RXN)
   2 ATP + hydrogencarbonate + L-glutamine + H2O -> L-glutamate + carbamoyl phosphate + 2 ADP + phosphate + 2 H+  (cytosol)
   Genes: (EcHS_A0035) or (EcHS_A0036)

2. aspartate carbamoyltransferase (ASPCARBTRANS-RXN)
   L-aspartate + carbamoyl phosphate <-> H+ + phosphate + N-carbamoyl-L-aspartate  (cytosol)
   Genes: (EcHS_A4501) or (EcHS_A4500)

3. dihydro-orotase (DIHYDROOROT-RXN)
   (S)-dihydroorotate + H2O <-> H+ + N-carbamoyl-L-aspartate  (cytosol)
   Genes: EcHS_A1185

4. orotate phosphoribosyltransferase (OROPRIBTRANS-RXN)
   orotidine 5'-phosphate + diphosphate <-> 5-phospho-α-D-ribose 1-diphosphate + orotate  (cytosol)
   Genes: EcHS_A3851

5. orotidine-5'-phosphate decarboxylase (OROTPDECARB-RXN)
   H+ + orotidine 5'-phosphate -> CO2 + UMP  (cytosol)
   Genes: EcHS_A1393